Glutathione metabolism in an organism or community that the file does not name
Subsystem of iAB_RBC_283_20260219_2736 (ranaabarghout/kinGEMs), a genome-scale metabolic model of an organism or community that the file does not name. It holds 3 reactions and 6 genes.
The model file names no subsystems; reactions are grouped by the subsystem or pathway that their identifiers have in BiGG, VMH, KEGG or MetaCyc, so a group may be only a fragment of its pathway.

reaction | equation | compartment | EC | gene rule | PMID
Gamma-glutamylcyclotransferase | 5 L Glutamyl L alanine [extracellular space] -> 5-Oxoproline [cytosol] + L-Alanine [cytosol] | several | - | GGCT [Gctg_AT1] | -
5-Oxoproline amidohydrolase (ATP-hydrolysing) (ir) | 5-Oxoproline + ATP + 2 H2O -> ADP + L-Glutamate + H+ + Phosphate | cytosol | 3.5.2.9 | OPLAH [Oplah_AT1] | -
Glutathione peridoxase | 2 Reduced glutathione + Hydrogen peroxide -> Oxidized glutathione + 2 H2O | cytosol | 1.11.1.9 | PRDX2 [Prdx2_AT3] or PRDX1 [Prdx1_AT1] or PRDX1 [Prdx1_AT2] or GPX1 [Gpx1_AT2] or PRDX1 [Prdx1_AT3] or GPX1 [Gpx1_AT1] or GPX4 [Gpx4_AT1] or PRDX2 [Prdx2_AT1] or PRDX2 [Prdx2_AT2] | -